Aliivibrio_salmonicida_A_NWS_MAG_00012_testmultiplegenomes (TheMEMOLab/SalmonMicrobialGenomeAtlas_SMGA): Glycerophospholipid metabolism (part 1 of 2)
Organism: Aliivibrio salmonicida
123 reactions and 28 genes.

1. CDP-diacylglycerol synthetase (n-C12:0), EC 2.7.7.41
   CTP + H+ + 1,2-didodecanoyl-sn-glycerol 3-phosphate -> CDP-1,2-didodecanoylglycerol + Diphosphate  (cytosol)
   Genes: Aliivibrio_salmonicida_A_NWS_MAG_00012__testmultiplegenomes.RAST.CDS.320

2. Phosphatidylglycerol synthase (n-C12:0), EC 2.7.8.5
   CDP-1,2-didodecanoylglycerol + Glycerol 3-phosphate -> CMP + H+ + Phosphatidylglycerophosphate (didodecanoyl, n-C12:0)  (cytosol)
   Genes: Aliivibrio_salmonicida_A_NWS_MAG_00012__testmultiplegenomes.RAST.CDS.356

3. phosphatidylglycerol phosphate phosphatase (n-C14:0), EC 3.1.3.27
   H2O + Phosphatidylglycerophosphate (didodecanoyl, n-C12:0) -> Phosphatidylglycerol (didodecanoyl, n-C12:0) + phosphate  (cytosol)
   Genes: Aliivibrio_salmonicida_A_NWS_MAG_00012__testmultiplegenomes.RAST.CDS.1538 or Aliivibrio_salmonicida_A_NWS_MAG_00012__testmultiplegenomes.RAST.CDS.1306

4. CDP-diacylglycerol synthetase (n-C14:1), EC 2.7.7.41
   CTP + H+ + 1,2-ditetradec-7-enoyl-sn-glycerol 3-phosphate -> CDP-1,2-ditetradec-7-enoylglycerol + Diphosphate  (cytosol)
   Genes: Aliivibrio_salmonicida_A_NWS_MAG_00012__testmultiplegenomes.RAST.CDS.320

5. Phosphatidylglycerol synthase (n-C14:1)
   CDP-1,2-ditetradec-7-enoylglycerol + Glycerol 3-phosphate -> CMP + H+ + Phosphatidylglycerophosphate (ditetradec-7-enoyl, n-C14:1)  (cytosol)
   Genes: Aliivibrio_salmonicida_A_NWS_MAG_00012__testmultiplegenomes.RAST.CDS.356

6. phosphatidylglycerol phosphate phosphatase (n-C14:1)
   H2O + Phosphatidylglycerophosphate (ditetradec-7-enoyl, n-C14:1) -> Phosphatidylglycerol (ditetradec-7-enoyl, n-C14:1) + phosphate  (cytosol)
   Genes: Aliivibrio_salmonicida_A_NWS_MAG_00012__testmultiplegenomes.RAST.CDS.1538 or Aliivibrio_salmonicida_A_NWS_MAG_00012__testmultiplegenomes.RAST.CDS.1306

7. CDP-diacylglycerol synthetase (n-C16:0), EC 2.7.7.41
   CTP + H+ + 1,2-dihexadecanoyl-sn-glycerol 3-phosphate -> CDP-1,2-dihexadecanoylglycerol + Diphosphate  (cytosol)
   Genes: Aliivibrio_salmonicida_A_NWS_MAG_00012__testmultiplegenomes.RAST.CDS.320

8. Phosphatidylglycerol synthase (n-C16:0), EC 2.7.8.5
   CDP-1,2-dihexadecanoylglycerol + Glycerol 3-phosphate -> CMP + H+ + Phosphatidylglycerophosphate (dihexadecanoyl, n-C16:0)  (cytosol)
   Genes: Aliivibrio_salmonicida_A_NWS_MAG_00012__testmultiplegenomes.RAST.CDS.356

9. phosphatidylglycerol phosphate phosphatase (n-C16:0), EC 3.1.3.27
   H2O + Phosphatidylglycerophosphate (dihexadecanoyl, n-C16:0) -> Phosphatidylglycerol (dihexadecanoyl, n-C16:0) + phosphate  (cytosol)
   Genes: Aliivibrio_salmonicida_A_NWS_MAG_00012__testmultiplegenomes.RAST.CDS.1538 or Aliivibrio_salmonicida_A_NWS_MAG_00012__testmultiplegenomes.RAST.CDS.1306

10. CDP-diacylglycerol synthetase (n-C16:1), EC 2.7.7.41
   CTP + H+ + 1,2-dihexadec-9-enoyl-sn-glycerol 3-phosphate -> CDP-1,2-dihexadec-9-enoylglycerol + Diphosphate  (cytosol)
   Genes: Aliivibrio_salmonicida_A_NWS_MAG_00012__testmultiplegenomes.RAST.CDS.320

11. Phosphatidylglycerol synthase (n-C16:1), EC 2.7.8.5
   CDP-1,2-dihexadec-9-enoylglycerol + Glycerol 3-phosphate -> CMP + H+ + Phosphatidylglycerophosphate (dihexadec-9-enoyl, n-C16:1)  (cytosol)
   Genes: Aliivibrio_salmonicida_A_NWS_MAG_00012__testmultiplegenomes.RAST.CDS.356

12. phosphatidylglycerol phosphate phosphatase (n-C16:1), EC 3.1.3.27
   H2O + Phosphatidylglycerophosphate (dihexadec-9-enoyl, n-C16:1) -> Phosphatidylglycerol (dihexadec-9-enoyl, n-C16:1) + phosphate  (cytosol)
   Genes: Aliivibrio_salmonicida_A_NWS_MAG_00012__testmultiplegenomes.RAST.CDS.1538 or Aliivibrio_salmonicida_A_NWS_MAG_00012__testmultiplegenomes.RAST.CDS.1306

13. anteisopentadecanoyl-phosphatidate cytidylyltransferase
   CTP + H+ + 1,2-dianteisopentadecanoyl-sn-glycerol 3-phosphate (12-methyl-tetradecanoyl, anteiso-C15) -> CDP-1,2-dianteisopentadecanoylglycerol (12-methyl-tetradecanoyl, anteiso-C15) + Diphosphate  (cytosol)
   Genes: Aliivibrio_salmonicida_A_NWS_MAG_00012__testmultiplegenomes.RAST.CDS.320

14. anteisopentadecanoyl-CDPdiacylglycerolsn-glycerol-3-phosphate 3-phosphatidyltransferase
   CDP-1,2-dianteisopentadecanoylglycerol (12-methyl-tetradecanoyl, anteiso-C15) + Glycerol 3-phosphate -> CMP + H+ + Phosphatidylglycerophosphate (12-methyl-tetradecanoyl, anteiso-C15)  (cytosol)
   Genes: Aliivibrio_salmonicida_A_NWS_MAG_00012__testmultiplegenomes.RAST.CDS.356

15. anteisopentadecanoyl-Phosphatidylglycerophosphate phosphohydrolase
   H2O + Phosphatidylglycerophosphate (12-methyl-tetradecanoyl, anteiso-C15) -> Phosphatidylglycerol (12-methyl-tetradecanoyl, anteiso-C15) + phosphate  (cytosol)
   Genes: Aliivibrio_salmonicida_A_NWS_MAG_00012__testmultiplegenomes.RAST.CDS.1538 or Aliivibrio_salmonicida_A_NWS_MAG_00012__testmultiplegenomes.RAST.CDS.1306

16. anteisoheptadecanoyl-phosphatidate cytidylyltransferase
   CTP + H+ + 1,2-dianteisoheptadecanoyl-sn-glycerol 3-phosphate (14-methyl-hexadecanoyl, anteiso-C17) -> CDP-1,2-dianteisoheptadecanoylglycerol (14-methyl-hexadecanoyl, anteiso-C17) + Diphosphate  (cytosol)
   Genes: Aliivibrio_salmonicida_A_NWS_MAG_00012__testmultiplegenomes.RAST.CDS.320

17. anteisoheptadecanoyl-CDPdiacylglycerolsn-glycerol-3-phosphate 3-phosphatidyltransferase
   CDP-1,2-dianteisoheptadecanoylglycerol (14-methyl-hexadecanoyl, anteiso-C17) + Glycerol 3-phosphate -> CMP + H+ + Phosphatidylglycerophosphate (14-methyl-hexadecanoyl, anteiso-C17)  (cytosol)
   Genes: Aliivibrio_salmonicida_A_NWS_MAG_00012__testmultiplegenomes.RAST.CDS.356

18. anteisoheptadecanoyl-Phosphatidylglycerophosphate phosphohydrolase
   H2O + Phosphatidylglycerophosphate (14-methyl-hexadecanoyl, anteiso-C17) -> Phosphatidylglycerol (14-methyl-hexadecanoyl, anteiso-C17) + phosphate  (cytosol)
   Genes: Aliivibrio_salmonicida_A_NWS_MAG_00012__testmultiplegenomes.RAST.CDS.1538 or Aliivibrio_salmonicida_A_NWS_MAG_00012__testmultiplegenomes.RAST.CDS.1306

19. isotetradecanoyl-phosphatidate cytidylyltransferase
   CTP + H+ + 1,2-diisotetradecanoyl-sn-glycerol 3-phosphate (12-methyl-tridecanoyl, iso-C14) -> CDP-1,2-diisotetradecanoylglycerol (12-methyl-tridecanoyl, iso-C14) + Diphosphate  (cytosol)
   Genes: Aliivibrio_salmonicida_A_NWS_MAG_00012__testmultiplegenomes.RAST.CDS.320

20. isotetradecanoyl-CDPdiacylglycerolsn-glycerol-3-phosphate 3-phosphatidyltransferase
   CDP-1,2-diisotetradecanoylglycerol (12-methyl-tridecanoyl, iso-C14) + Glycerol 3-phosphate -> CMP + H+ + Phosphatidylglycerophosphate (12-methyltridecanoyl, iso-C14)  (cytosol)
   Genes: Aliivibrio_salmonicida_A_NWS_MAG_00012__testmultiplegenomes.RAST.CDS.356

21. isotetradecanoyl-Phosphatidylglycerophosphate phosphohydrolase
   H2O + Phosphatidylglycerophosphate (12-methyltridecanoyl, iso-C14) -> Phosphatidylglycerol (12-methyltridecanoyl, iso-C14) + phosphate  (cytosol)
   Genes: Aliivibrio_salmonicida_A_NWS_MAG_00012__testmultiplegenomes.RAST.CDS.1538 or Aliivibrio_salmonicida_A_NWS_MAG_00012__testmultiplegenomes.RAST.CDS.1306

22. isopentadecanoyl-phosphatidate cytidylyltransferase
   CTP + H+ + 1,2-diisopentadecanoyl-sn-glycerol 3-phosphate (13-methyl-tetradecanoyl, iso-C15) -> CDP-1,2-diisopentadecanoylglycerol (13-methyl-tetradecanoyl, iso-C15) + Diphosphate  (cytosol)
   Genes: Aliivibrio_salmonicida_A_NWS_MAG_00012__testmultiplegenomes.RAST.CDS.320

23. isopentadecanoyl-CDPdiacylglycerolsn-glycerol-3-phosphate 3-phosphatidyltransferase
   CDP-1,2-diisopentadecanoylglycerol (13-methyl-tetradecanoyl, iso-C15) + Glycerol 3-phosphate -> CMP + H+ + Phosphatidylglycerophosphate (13-methyltetradecanoyl, iso-C15)  (cytosol)
   Genes: Aliivibrio_salmonicida_A_NWS_MAG_00012__testmultiplegenomes.RAST.CDS.356

24. isopentadecanoyl-Phosphatidylglycerophosphate phosphohydrolase
   H2O + Phosphatidylglycerophosphate (13-methyltetradecanoyl, iso-C15) -> Phosphatidylglycerol (13-methyltetradecanoyl, iso-C15) + phosphate  (cytosol)
   Genes: Aliivibrio_salmonicida_A_NWS_MAG_00012__testmultiplegenomes.RAST.CDS.1538 or Aliivibrio_salmonicida_A_NWS_MAG_00012__testmultiplegenomes.RAST.CDS.1306

25. isohexadecanoyl-phosphatidate cytidylyltransferase
   CTP + H+ + 1,2-diisohexadecanoyl-sn-glycerol 3-phosphate (14-methyl-pentadecanoyl, iso-C16) -> CDP-1,2-diisohexadecanoylglycerol (14-methyl-pentadecanoyl, iso-C16) + Diphosphate  (cytosol)
   Genes: Aliivibrio_salmonicida_A_NWS_MAG_00012__testmultiplegenomes.RAST.CDS.320

26. isohexadecanoyl-CDPdiacylglycerolsn-glycerol-3-phosphate 3-phosphatidyltransferase
   CDP-1,2-diisohexadecanoylglycerol (14-methyl-pentadecanoyl, iso-C16) + Glycerol 3-phosphate -> CMP + H+ + Phosphatidylglycerophosphate (14-methylpentadecanoyl, iso-C16)  (cytosol)
   Genes: Aliivibrio_salmonicida_A_NWS_MAG_00012__testmultiplegenomes.RAST.CDS.356

27. isohexadecanoyl-Phosphatidylglycerophosphate phosphohydrolase
   H2O + Phosphatidylglycerophosphate (14-methylpentadecanoyl, iso-C16) -> Phosphatidylglycerol (14-methylpentadecanoyl, iso-C16) + phosphate  (cytosol)
   Genes: Aliivibrio_salmonicida_A_NWS_MAG_00012__testmultiplegenomes.RAST.CDS.1538 or Aliivibrio_salmonicida_A_NWS_MAG_00012__testmultiplegenomes.RAST.CDS.1306

28. isoheptadecanoyl-phosphatidate cytidylyltransferase
   CTP + H+ + 1,2-diisoheptadecanoyl-sn-glycerol 3-phosphate (15-methyl-hexadecanoyl, iso-C17) -> CDP-1,2-diisoheptadecanoylglycerol (15-methyl-hexadecanoyl, iso-C17) + Diphosphate  (cytosol)
   Genes: Aliivibrio_salmonicida_A_NWS_MAG_00012__testmultiplegenomes.RAST.CDS.320

29. isoheptadecanoyl-CDPdiacylglycerolsn-glycerol-3-phosphate 3-phosphatidyltransferase
   CDP-1,2-diisoheptadecanoylglycerol (15-methyl-hexadecanoyl, iso-C17) + Glycerol 3-phosphate -> CMP + H+ + Phosphatidylglycerophosphate (15-methyl-hexadecanoyl, iso-C17)  (cytosol)
   Genes: Aliivibrio_salmonicida_A_NWS_MAG_00012__testmultiplegenomes.RAST.CDS.356

30. isoheptadecanoyl-Phosphatidylglycerophosphate phosphohydrolase
   H2O + Phosphatidylglycerophosphate (15-methyl-hexadecanoyl, iso-C17) -> Phosphatidylglycerol (15-methyl-hexadecanoyl, iso-C17) + phosphate  (cytosol)
   Genes: Aliivibrio_salmonicida_A_NWS_MAG_00012__testmultiplegenomes.RAST.CDS.1538 or Aliivibrio_salmonicida_A_NWS_MAG_00012__testmultiplegenomes.RAST.CDS.1306

31. Lysophospholipase L1 (2-acylglycerophosphoethanolamine, n-C12:0)
   1-Acyl-sn-glycero-3-phosphoethanolamine (n-C12:0) + H2O -> laurate + sn-Glycero-3-phosphoethanolamine + H+  (cytosol)
   Genes: (Aliivibrio_salmonicida_A_NWS_MAG_00012__testmultiplegenomes.RAST.CDS.1497 or Aliivibrio_salmonicida_A_NWS_MAG_00012__testmultiplegenomes.RAST.CDS.1985) or (Aliivibrio_salmonicida_A_NWS_MAG_00012__testmultiplegenomes.RAST.CDS.2821 or Aliivibrio_salmonicida_A_NWS_MAG_00012__testmultiplegenomes.RAST.CDS.2364)

32. Lysophospholipase L1 (2-acylglycerophosphoethanolamine, n-C14:0)
   1-Acyl-sn-glycero-3-phosphoethanolamine (n-C14:0) + H2O -> sn-Glycero-3-phosphoethanolamine + H+ + tetradecanoate (n-C14:0)  (cytosol)
   Genes: (Aliivibrio_salmonicida_A_NWS_MAG_00012__testmultiplegenomes.RAST.CDS.1497 or Aliivibrio_salmonicida_A_NWS_MAG_00012__testmultiplegenomes.RAST.CDS.1985) or (Aliivibrio_salmonicida_A_NWS_MAG_00012__testmultiplegenomes.RAST.CDS.2821 or Aliivibrio_salmonicida_A_NWS_MAG_00012__testmultiplegenomes.RAST.CDS.2364)

33. Lysophospholipase L1 (2-acylglycerophosphoethanolamine, n-C14:1)
   1-Acyl-sn-glycero-3-phosphoethanolamine (n-C14:1) + H2O -> sn-Glycero-3-phosphoethanolamine + H+ + tetradecenoate (n-C14:1)  (cytosol)
   Genes: (Aliivibrio_salmonicida_A_NWS_MAG_00012__testmultiplegenomes.RAST.CDS.1985 or Aliivibrio_salmonicida_A_NWS_MAG_00012__testmultiplegenomes.RAST.CDS.1497) or (Aliivibrio_salmonicida_A_NWS_MAG_00012__testmultiplegenomes.RAST.CDS.2364 or Aliivibrio_salmonicida_A_NWS_MAG_00012__testmultiplegenomes.RAST.CDS.2821)

34. Lysophospholipase L1 (2-acylglycerophosphoethanolamine, n-C16:0)
   1-Acyl-sn-glycero-3-phosphoethanolamine (n-C16:0) + H2O -> sn-Glycero-3-phosphoethanolamine + H+ + Hexadecanoate (n-C16:0)  (cytosol)
   Genes: (Aliivibrio_salmonicida_A_NWS_MAG_00012__testmultiplegenomes.RAST.CDS.1985 or Aliivibrio_salmonicida_A_NWS_MAG_00012__testmultiplegenomes.RAST.CDS.1497) or (Aliivibrio_salmonicida_A_NWS_MAG_00012__testmultiplegenomes.RAST.CDS.2821 or Aliivibrio_salmonicida_A_NWS_MAG_00012__testmultiplegenomes.RAST.CDS.2364)

35. Lysophospholipase L1 (2-acylglycerophosphoethanolamine, n-C16:1)
   1-Acyl-sn-glycero-3-phosphoethanolamine (n-C16:1) + H2O -> sn-Glycero-3-phosphoethanolamine + H+ + Hexadecenoate (n-C16:1)  (cytosol)
   Genes: (Aliivibrio_salmonicida_A_NWS_MAG_00012__testmultiplegenomes.RAST.CDS.1497 or Aliivibrio_salmonicida_A_NWS_MAG_00012__testmultiplegenomes.RAST.CDS.1985) or (Aliivibrio_salmonicida_A_NWS_MAG_00012__testmultiplegenomes.RAST.CDS.2364 or Aliivibrio_salmonicida_A_NWS_MAG_00012__testmultiplegenomes.RAST.CDS.2821)

36. Lysophospholipase L1 (2-acylglycerophosphoglycerol, n-C12:0)
   1-Acyl-sn-glycero-3-phosphoglycerol (n-C12:0) + H2O -> laurate + Glycerophosphoglycerol + H+  (cytosol)
   Genes: (Aliivibrio_salmonicida_A_NWS_MAG_00012__testmultiplegenomes.RAST.CDS.1985 or Aliivibrio_salmonicida_A_NWS_MAG_00012__testmultiplegenomes.RAST.CDS.1497) or (Aliivibrio_salmonicida_A_NWS_MAG_00012__testmultiplegenomes.RAST.CDS.2821 or Aliivibrio_salmonicida_A_NWS_MAG_00012__testmultiplegenomes.RAST.CDS.2364)

37. Lysophospholipase L1 (2-acylglycerophosphoglycerol, n-C14:0)
   1-Acyl-sn-glycero-3-phosphoglycerol (n-C14:0) + H2O -> Glycerophosphoglycerol + H+ + tetradecanoate (n-C14:0)  (cytosol)
   Genes: (Aliivibrio_salmonicida_A_NWS_MAG_00012__testmultiplegenomes.RAST.CDS.1497 or Aliivibrio_salmonicida_A_NWS_MAG_00012__testmultiplegenomes.RAST.CDS.1985) or (Aliivibrio_salmonicida_A_NWS_MAG_00012__testmultiplegenomes.RAST.CDS.2364 or Aliivibrio_salmonicida_A_NWS_MAG_00012__testmultiplegenomes.RAST.CDS.2821)

38. Lysophospholipase L1 (2-acylglycerophosphoglycerol, n-C14:1)
   1-Acyl-sn-glycero-3-phosphoglycerol (n-C14:1) + H2O -> Glycerophosphoglycerol + H+ + tetradecenoate (n-C14:1)  (cytosol)
   Genes: (Aliivibrio_salmonicida_A_NWS_MAG_00012__testmultiplegenomes.RAST.CDS.1497 or Aliivibrio_salmonicida_A_NWS_MAG_00012__testmultiplegenomes.RAST.CDS.1985) or (Aliivibrio_salmonicida_A_NWS_MAG_00012__testmultiplegenomes.RAST.CDS.2821 or Aliivibrio_salmonicida_A_NWS_MAG_00012__testmultiplegenomes.RAST.CDS.2364)

39. Lysophospholipase L1 (2-acylglycerophosphoglycerol, n-C16:0)
   1-Acyl-sn-glycero-3-phosphoglycerol (n-C16:0) + H2O -> Glycerophosphoglycerol + H+ + Hexadecanoate (n-C16:0)  (cytosol)
   Genes: (Aliivibrio_salmonicida_A_NWS_MAG_00012__testmultiplegenomes.RAST.CDS.1985 or Aliivibrio_salmonicida_A_NWS_MAG_00012__testmultiplegenomes.RAST.CDS.1497) or (Aliivibrio_salmonicida_A_NWS_MAG_00012__testmultiplegenomes.RAST.CDS.2821 or Aliivibrio_salmonicida_A_NWS_MAG_00012__testmultiplegenomes.RAST.CDS.2364)

40. Lysophospholipase L1 (2-acylglycerophosphoglycerol, n-C16:1)
   1-Acyl-sn-glycero-3-phosphoglycerol (n-C16:1) + H2O -> Glycerophosphoglycerol + H+ + Hexadecenoate (n-C16:1)  (cytosol)
   Genes: (Aliivibrio_salmonicida_A_NWS_MAG_00012__testmultiplegenomes.RAST.CDS.1497 or Aliivibrio_salmonicida_A_NWS_MAG_00012__testmultiplegenomes.RAST.CDS.1985) or (Aliivibrio_salmonicida_A_NWS_MAG_00012__testmultiplegenomes.RAST.CDS.2821 or Aliivibrio_salmonicida_A_NWS_MAG_00012__testmultiplegenomes.RAST.CDS.2364)

41. Lysophospholipase L1 (2-acylglycerophosphoglycerol, n-C18:0)
   1-Acyl-sn-glycero-3-phosphoglycerol (n-C18:0) + H2O -> Glycerophosphoglycerol + H+ + octadecanoate (n-C18:0)  (cytosol)
   Genes: (Aliivibrio_salmonicida_A_NWS_MAG_00012__testmultiplegenomes.RAST.CDS.1497 or Aliivibrio_salmonicida_A_NWS_MAG_00012__testmultiplegenomes.RAST.CDS.1985) or (Aliivibrio_salmonicida_A_NWS_MAG_00012__testmultiplegenomes.RAST.CDS.2821 or Aliivibrio_salmonicida_A_NWS_MAG_00012__testmultiplegenomes.RAST.CDS.2364)

42. Lysophospholipase L1 (2-acylglycerophosphoglycerol, n-C18:1)
   1-Acyl-sn-glycero-3-phosphoglycerol (n-C18:1) + H2O -> Glycerophosphoglycerol + H+ + octadecenoate (n-C18:1)  (cytosol)
   Genes: (Aliivibrio_salmonicida_A_NWS_MAG_00012__testmultiplegenomes.RAST.CDS.1985 or Aliivibrio_salmonicida_A_NWS_MAG_00012__testmultiplegenomes.RAST.CDS.1497) or (Aliivibrio_salmonicida_A_NWS_MAG_00012__testmultiplegenomes.RAST.CDS.2364 or Aliivibrio_salmonicida_A_NWS_MAG_00012__testmultiplegenomes.RAST.CDS.2821)

43. Lysophospholipase L2 (2-acylglycerophosphotidate, n-C12:0), EC 3.1.1.5
   2-dodecanoyl-sn-glycerol 3-phosphate + H2O -> laurate + Glycerol 3-phosphate + 2 H+  (cytosol)
   Genes: (Aliivibrio_salmonicida_A_NWS_MAG_00012__testmultiplegenomes.RAST.CDS.1497 or Aliivibrio_salmonicida_A_NWS_MAG_00012__testmultiplegenomes.RAST.CDS.1985) or (Aliivibrio_salmonicida_A_NWS_MAG_00012__testmultiplegenomes.RAST.CDS.2364 or Aliivibrio_salmonicida_A_NWS_MAG_00012__testmultiplegenomes.RAST.CDS.2821)

44. glycerol-3-phosphate acyltransferase (C12:0), EC 2.3.1.15
   Dodecanoyl-ACP (n-C12:0ACP) + Glycerol 3-phosphate -> 1-acyl-sn-glycerol 3-phosphate(2-) + acyl carrier protein  (cytosol)
   Genes: Aliivibrio_salmonicida_A_NWS_MAG_00012__testmultiplegenomes.RAST.CDS.451 or (Aliivibrio_salmonicida_A_NWS_MAG_00012__testmultiplegenomes.RAST.CDS.2003 or Aliivibrio_salmonicida_A_NWS_MAG_00012__testmultiplegenomes.RAST.CDS.2004 or Aliivibrio_salmonicida_A_NWS_MAG_00012__testmultiplegenomes.RAST.CDS.608)

45. Lysophospholipase L1 (2-acylglycerophosphotidate, n-C12:0)
   1-acyl-sn-glycerol 3-phosphate(2-) + H2O -> laurate + Glycerol 3-phosphate + H+  (cytosol)
   Genes: (Aliivibrio_salmonicida_A_NWS_MAG_00012__testmultiplegenomes.RAST.CDS.1985 or Aliivibrio_salmonicida_A_NWS_MAG_00012__testmultiplegenomes.RAST.CDS.1497) or (Aliivibrio_salmonicida_A_NWS_MAG_00012__testmultiplegenomes.RAST.CDS.2364 or Aliivibrio_salmonicida_A_NWS_MAG_00012__testmultiplegenomes.RAST.CDS.2821)

46. glycerol-3-phosphate acyltransferase (C14:0), EC 2.3.1.15
   Glycerol 3-phosphate + Myristoyl-ACP (n-C14:0ACP) -> 1-tetradecanoyl-sn-glycerol 3-phosphate + acyl carrier protein  (cytosol)
   Genes: Aliivibrio_salmonicida_A_NWS_MAG_00012__testmultiplegenomes.RAST.CDS.451

47. 1-tetradecanoyl-sn-glycerol 3-phosphate O-acyltransferase (n-C14:0), EC 2.3.1.51
   1-tetradecanoyl-sn-glycerol 3-phosphate + Myristoyl-ACP (n-C14:0ACP) -> acyl carrier protein + 1,2-ditetradecanoyl-sn-glycerol 3-phosphate  (cytosol)
   Genes: Aliivibrio_salmonicida_A_NWS_MAG_00012__testmultiplegenomes.RAST.CDS.47 or Aliivibrio_salmonicida_A_NWS_MAG_00012__testmultiplegenomes.RAST.CDS.223

48. hexadecanoyl-ACP[acyl-carrier-protein] transferase
   CoA + Palmitoyl-ACP (n-C16:0ACP) <-> acyl carrier protein + Palmitoyl-CoA (n-C16:0CoA)  (cytosol)
   Genes: Aliivibrio_salmonicida_A_NWS_MAG_00012__testmultiplegenomes.RAST.CDS.610

49. stearyl-ACP[acyl-carrier-protein] transferase
   CoA + Octadecanoyl-ACP (n-C18:0ACP) <-> acyl carrier protein + Stearoyl-CoA (n-C18:0CoA)  (cytosol)
   Genes: Aliivibrio_salmonicida_A_NWS_MAG_00012__testmultiplegenomes.RAST.CDS.610

50. tetradecanoyl-ACP[acyl-carrier-protein] transferase
   CoA + Myristoyl-ACP (n-C14:0ACP) <-> acyl carrier protein + Tetradecanoyl-CoA (n-C14:0CoA)  (cytosol)
   Genes: Aliivibrio_salmonicida_A_NWS_MAG_00012__testmultiplegenomes.RAST.CDS.610

51. CDP-diacylglycerol synthetase (n-C14:0), EC 2.7.7.41
   CTP + H+ + 1,2-ditetradecanoyl-sn-glycerol 3-phosphate -> CDP-1,2-ditetradecanoylglycerol + Diphosphate  (cytosol)
   Genes: Aliivibrio_salmonicida_A_NWS_MAG_00012__testmultiplegenomes.RAST.CDS.320

52. Phosphatidylglycerol synthase (n-C14:0)
   CDP-1,2-ditetradecanoylglycerol + Glycerol 3-phosphate -> CMP + H+ + Phosphatidylglycerophosphate (ditetradecanoyl, n-C14:0)  (cytosol)
   Genes: Aliivibrio_salmonicida_A_NWS_MAG_00012__testmultiplegenomes.RAST.CDS.356

53. phosphatidylglycerol phosphate phosphatase (n-C14:0)
   H2O + Phosphatidylglycerophosphate (ditetradecanoyl, n-C14:0) -> Phosphatidylglycerol (ditetradecanoyl, n-C14:0) + phosphate  (cytosol)
   Genes: Aliivibrio_salmonicida_A_NWS_MAG_00012__testmultiplegenomes.RAST.CDS.1538 or Aliivibrio_salmonicida_A_NWS_MAG_00012__testmultiplegenomes.RAST.CDS.1306

54. Lysophospholipase L1 (2-acylglycerophosphotidate, n-C14:0)
   1-tetradecanoyl-sn-glycerol 3-phosphate + H2O -> Glycerol 3-phosphate + H+ + tetradecanoate (n-C14:0)  (cytosol)
   Genes: (Aliivibrio_salmonicida_A_NWS_MAG_00012__testmultiplegenomes.RAST.CDS.1497 or Aliivibrio_salmonicida_A_NWS_MAG_00012__testmultiplegenomes.RAST.CDS.1985) or (Aliivibrio_salmonicida_A_NWS_MAG_00012__testmultiplegenomes.RAST.CDS.2821 or Aliivibrio_salmonicida_A_NWS_MAG_00012__testmultiplegenomes.RAST.CDS.2364)

55. glycerol-3-phosphate acyltransferase (C14:1), EC 2.3.1.15
   Glycerol 3-phosphate + cis-tetradec-7-enoyl-[acyl-carrier protein] (n-C14:1) -> 1-tetradec-7-enoyl-sn-glycerol 3-phosphate + acyl carrier protein  (cytosol)
   Genes: Aliivibrio_salmonicida_A_NWS_MAG_00012__testmultiplegenomes.RAST.CDS.451 or (Aliivibrio_salmonicida_A_NWS_MAG_00012__testmultiplegenomes.RAST.CDS.2003 or Aliivibrio_salmonicida_A_NWS_MAG_00012__testmultiplegenomes.RAST.CDS.608 or Aliivibrio_salmonicida_A_NWS_MAG_00012__testmultiplegenomes.RAST.CDS.2004)

56. Lysophospholipase L1 (2-acylglycerophosphotidate, n-C14:1)
   1-tetradec-7-enoyl-sn-glycerol 3-phosphate + H2O -> Glycerol 3-phosphate + H+ + tetradecenoate (n-C14:1)  (cytosol)
   Genes: (Aliivibrio_salmonicida_A_NWS_MAG_00012__testmultiplegenomes.RAST.CDS.1985 or Aliivibrio_salmonicida_A_NWS_MAG_00012__testmultiplegenomes.RAST.CDS.1497) or (Aliivibrio_salmonicida_A_NWS_MAG_00012__testmultiplegenomes.RAST.CDS.2821 or Aliivibrio_salmonicida_A_NWS_MAG_00012__testmultiplegenomes.RAST.CDS.2364)

57. glycerol-3-phosphate acyltransferase (C16:0), EC 2.3.1.15
   Glycerol 3-phosphate + Palmitoyl-ACP (n-C16:0ACP) -> 1-hexadecanoyl-sn-glycerol 3-phosphate + acyl carrier protein  (cytosol)
   Genes: Aliivibrio_salmonicida_A_NWS_MAG_00012__testmultiplegenomes.RAST.CDS.451 or (Aliivibrio_salmonicida_A_NWS_MAG_00012__testmultiplegenomes.RAST.CDS.2004 or Aliivibrio_salmonicida_A_NWS_MAG_00012__testmultiplegenomes.RAST.CDS.608 or Aliivibrio_salmonicida_A_NWS_MAG_00012__testmultiplegenomes.RAST.CDS.2003)

58. Lysophospholipase L1 (2-acylglycerophosphotidate, n-C16:0)
   1-hexadecanoyl-sn-glycerol 3-phosphate + H2O -> Glycerol 3-phosphate + H+ + Hexadecanoate (n-C16:0)  (cytosol)
   Genes: (Aliivibrio_salmonicida_A_NWS_MAG_00012__testmultiplegenomes.RAST.CDS.1985 or Aliivibrio_salmonicida_A_NWS_MAG_00012__testmultiplegenomes.RAST.CDS.1497) or (Aliivibrio_salmonicida_A_NWS_MAG_00012__testmultiplegenomes.RAST.CDS.2364 or Aliivibrio_salmonicida_A_NWS_MAG_00012__testmultiplegenomes.RAST.CDS.2821)

59. glycerol-3-phosphate acyltransferase (C16:1), EC 2.3.1.15
   Glycerol 3-phosphate + cis-hexadec-9-enoyl-[acyl-carrier protein] (n-C16:1) -> 1-hexadec-9-enoyl-sn-glycerol 3-phosphate + acyl carrier protein  (cytosol)
   Genes: Aliivibrio_salmonicida_A_NWS_MAG_00012__testmultiplegenomes.RAST.CDS.451

60. Lysophospholipase L1 (2-acylglycerophosphotidate, n-C16:1)
   1-hexadec-9-enoyl-sn-glycerol 3-phosphate + H2O -> Glycerol 3-phosphate + H+ + Hexadecenoate (n-C16:1)  (cytosol)
   Genes: (Aliivibrio_salmonicida_A_NWS_MAG_00012__testmultiplegenomes.RAST.CDS.1985 or Aliivibrio_salmonicida_A_NWS_MAG_00012__testmultiplegenomes.RAST.CDS.1497) or (Aliivibrio_salmonicida_A_NWS_MAG_00012__testmultiplegenomes.RAST.CDS.2821 or Aliivibrio_salmonicida_A_NWS_MAG_00012__testmultiplegenomes.RAST.CDS.2364)

61. glycerol-3-phosphate acyltransferase (C18:0), EC 2.3.1.15
   Glycerol 3-phosphate + Octadecanoyl-ACP (n-C18:0ACP) -> 1-octadecanoyl-sn-glycerol 3-phosphate + acyl carrier protein  (cytosol)
   Genes: Aliivibrio_salmonicida_A_NWS_MAG_00012__testmultiplegenomes.RAST.CDS.451

62. 1-octadecanoyl-sn-glycerol 3-phosphate O-acyltransferase (n-C18:0), EC 2.3.1.51
   1-octadecanoyl-sn-glycerol 3-phosphate + Octadecanoyl-ACP (n-C18:0ACP) -> acyl carrier protein + 1,2-dioctadecanoyl-sn-glycerol 3-phosphate  (cytosol)